Path2Models BMID000000142302: Propanoate metabolism
Organism: Mycoplasma cynos (strain C142)
2 reactions and 2 genes.
The model assigns no subsystems; reactions are grouped by the KEGG pathway of their KEGG reaction, so a group may be only a fragment of its pathway. Arrows are two-way because the pipeline did not curate directions.

1. ATP:propanoate phosphotransferase (MNXR4375_i), EC 2.7.2.1, 2.7.2.15
   ATP + propionate <-> propanoyl phosphate + ADP  (intracellular)
   Genes: MCYN_RS03680

2. propanoyl-CoA:phosphate propanoyltransferase (MNXR4501_i), EC 2.3.1.8, 2.3.1.n10
   CoA + propanoyl phosphate <-> propionyl-CoA(4-) + phosphate  (intracellular)
   Genes: MCYN_RS02365